# Biosynthesis of cofactors - Methylocapsa sp. D3K7 (part 2 of 2)
KEGG pathway medk01240
Organism: Methylocapsa sp. D3K7 (Prokaryotes > Bacteria > Alphaproteobacteria > Methylocapsa)
Projected from a reference pathway through KEGG orthologs, so not all of it need apply to this organism.

Riboflavin biosynthesis, plants and bacteria, GTP => riboflavin/FMN/FAD (module M00125, partly present)
(9) FMN => FAD. ATP + FMN <=> Diphosphate + FAD (R00161, EC 2.7.7.2). Catalysed by riboflavin kinase / FMN adenylyltransferase: QEV83_08340.

Pimeloyl-ACP biosynthesis, BioC-BioH pathway, malonyl-ACP => pimeloyl-ACP (module M00572, partly present)
(1) Malonyl-[acyl-carrier protein] => Malonyl-[acp] methyl ester. Reaction R09543. No gene is listed for this step.
(2) Malonyl-[acp] methyl ester => 3-Ketoglutaryl-[acp] methyl ester. Malonyl-[acp] methyl ester + Malonyl-[acyl-carrier protein] <=> 3-Ketoglutaryl-[acp] methyl ester + CO2 + Acyl-carrier protein (R10115, EC 2.3.1.179, 2.3.1.41). Catalysed by 3-oxoacyl-[acyl-carrier-protein] synthase I: fabB (QEV83_02540); 3-oxoacyl-[acyl-carrier-protein] synthase II: fabF (QEV83_14240).
(3) 3-Ketoglutaryl-[acp] methyl ester => 3-Hydroxyglutaryl-[acp] methyl ester. 3-Ketoglutaryl-[acp] methyl ester + NADPH + H+ <=> 3-Hydroxyglutaryl-[acp] methyl ester + NADP+ (R10116, EC 1.1.1.100). Catalysed by 3-oxoacyl-[acyl-carrier protein] reductase: fabG (QEV83_14230), QEV83_15865.
(4) 3-Hydroxyglutaryl-[acp] methyl ester => Enoylglutaryl-[acp] methyl ester. 3-Hydroxyglutaryl-[acp] methyl ester <=> Enoylglutaryl-[acp] methyl ester + H2O (R10117, EC 4.2.1.59). Catalysed by 3-hydroxyacyl-[acyl-carrier-protein] dehydratase: fabZ (QEV83_03430).
(5) Enoylglutaryl-[acp] methyl ester => Glutaryl-[acp] methyl ester. Enoylglutaryl-[acp] methyl ester + NADPH + H+ <=> Glutaryl-[acp] methyl ester + NADP+ (R10118, EC 1.3.1.10). Catalysed by enoyl-[acyl-carrier protein] reductase I: fabI (QEV83_02545), fabI (QEV83_11010), fabI (QEV83_15075).
(6) Glutaryl-[acp] methyl ester => 3-Ketopimeloyl-[acp] methyl ester. Glutaryl-[acp] methyl ester + Malonyl-[acyl-carrier protein] <=> 3-Ketopimeloyl-[acp] methyl ester + CO2 + Acyl-carrier protein (R10119, EC 2.3.1.179, 2.3.1.41). Catalysed by 3-oxoacyl-[acyl-carrier-protein] synthase I: fabB; 3-oxoacyl-[acyl-carrier-protein] synthase II: fabF.
(7) 3-Ketopimeloyl-[acp] methyl ester => 3-Hydroxypimeloyl-[acp] methyl ester. 3-Ketopimeloyl-[acp] methyl ester + NADPH + H+ <=> 3-Hydroxypimeloyl-[acp] methyl ester + NADP+ (R10120, EC 1.1.1.100). Catalysed by 3-oxoacyl-[acyl-carrier protein] reductase: fabG, QEV83_15865.
(8) 3-Hydroxypimeloyl-[acp] methyl ester => Enoylpimeloyl-[acp] methyl ester. 3-Hydroxypimeloyl-[acp] methyl ester <=> Enoylpimeloyl-[acp] methyl ester + H2O (R10121, EC 4.2.1.59). Catalysed by 3-hydroxyacyl-[acyl-carrier-protein] dehydratase: fabZ.
(9) Enoylpimeloyl-[acp] methyl ester => Pimeloyl-[acyl-carrier protein] methyl ester. Enoylpimeloyl-[acp] methyl ester + NADPH + H+ <=> Pimeloyl-[acyl-carrier protein] methyl ester + NADP+ (R10122, EC 1.3.1.10). Catalysed by enoyl-[acyl-carrier protein] reductase I: fabI.
(10) Pimeloyl-[acyl-carrier protein] methyl ester => Pimeloyl-[acyl-carrier protein]. Reaction R09725. No gene is listed for this step.

De novo pyrimidine biosynthesis, glutamine (+ PRPP) => UMP (module M00051, partly present)
(1) L-Glutamine => Carbamoyl phosphate. 2 ATP + L-Glutamine + HCO3- + H2O <=> 2 ADP + Orthophosphate + L-Glutamate + Carbamoyl phosphate (R00575, EC 6.3.5.5). Catalysed by carbamoyl-phosphate synthase large subunit: carB (QEV83_02035); carbamoyl-phosphate synthase small subunit: carA (QEV83_00650).
(2) Carbamoyl phosphate => N-Carbamoyl-L-aspartate. Carbamoyl phosphate + L-Aspartate <=> Orthophosphate + N-Carbamoyl-L-aspartate (R01397, EC 2.1.3.2). Catalysed by aspartate carbamoyltransferase catalytic subunit: QEV83_08570.
(3) N-Carbamoyl-L-aspartate => (S)-Dihydroorotate. (S)-Dihydroorotate + H2O <=> N-Carbamoyl-L-aspartate (R01993, EC 3.5.2.3). Catalysed by dihydroorotase: pyrC (QEV83_08565), QEV83_12835.
(4) (S)-Dihydroorotate => Orotate. (S)-Dihydroorotate + Quinone <=> Orotate + Hydroquinone (R01868, EC 1.3.5.2). Catalysed by dihydroorotate dehydrogenase: QEV83_07620.
(5) Orotate + 5-Phospho-alpha-D-ribose 1-diphosphate => Orotidine 5'-phosphate. Orotidine 5'-phosphate + Diphosphate <=> Orotate + 5-Phospho-alpha-D-ribose 1-diphosphate (R01870, EC 2.4.2.10). Catalysed by orotate phosphoribosyltransferase: pyrE (QEV83_12295).
(6) Orotidine 5'-phosphate => UMP. Orotidine 5'-phosphate <=> UMP + CO2 (R00965, EC 4.1.1.23). Catalysed by orotidine-5'-phosphate decarboxylase: pyrF (QEV83_00025).

Thiamine biosynthesis, prokaryotes, AIR (+ DXP/glycine) => TMP/TPP (module M00895, partly present)
(1) Sulfur-carrier protein => Adenylyl-[sulfur-carrier protein]. Reaction R07459. No gene is listed for this step.
(2) Adenylyl-[sulfur-carrier protein] => Thiocarboxy-[sulfur-carrier protein]. Reaction R07461. No gene is listed for this step.
(3) New starting compound: Glycine => Iminoglycine. Glycine + Oxygen <=> Iminoglycine + Hydrogen peroxide (R07463, EC 1.4.3.19). Catalysed by glycine oxidase: thiO (QEV83_03905).
(4) 1-Deoxy-D-xylulose 5-phosphate + Iminoglycine + Thiocarboxy-[sulfur-carrier protein] => 2-[(2R,5Z)-2-Carboxy-4-methylthiazol-5(2H)-ylidene]ethyl phosphate. 1-Deoxy-D-xylulose 5-phosphate + Iminoglycine + Thiocarboxy-[sulfur-carrier protein] <=> 2-[(2R,5Z)-2-Carboxy-4-methylthiazol-5(2H)-ylidene]ethyl phosphate + Sulfur-carrier protein + 2 H2O (R10247, EC 2.8.1.10). Catalysed by thiazole synthase: QEV83_03895.
(5) 2-[(2R,5Z)-2-Carboxy-4-methylthiazol-5(2H)-ylidene]ethyl phosphate => 2-(2-Carboxy-4-methylthiazol-5-yl)ethyl phosphate. Reaction R09977. No gene is listed for this step.
(6) New starting compound: Aminoimidazole ribotide => 4-Amino-2-methyl-5-(phosphooxymethyl)pyrimidine. Aminoimidazole ribotide + S-Adenosyl-L-methionine <=> 4-Amino-2-methyl-5-(phosphooxymethyl)pyrimidine + 5'-Deoxyadenosine + L-Methionine + Formate + CO (R03472, EC 4.1.99.17). Catalysed by phosphomethylpyrimidine synthase: thiC (QEV83_08495).
(7) 4-Amino-2-methyl-5-(phosphooxymethyl)pyrimidine => 4-Amino-5-hydroxymethyl-2-methylpyrimidine diphosphate. ATP + 4-Amino-2-methyl-5-(phosphooxymethyl)pyrimidine <=> ADP + 4-Amino-5-hydroxymethyl-2-methylpyrimidine diphosphate (R04509, EC 2.7.4.7). Catalysed by hydroxymethylpyrimidine/phosphomethylpyrimidine kinase: thiD (QEV83_16810).
(8) 4-Amino-5-hydroxymethyl-2-methylpyrimidine diphosphate + 2-(2-Carboxy-4-methylthiazol-5-yl)ethyl phosphate => Thiamin monophosphate. 4-Amino-5-hydroxymethyl-2-methylpyrimidine diphosphate + 2-(2-Carboxy-4-methylthiazol-5-yl)ethyl phosphate <=> Thiamin monophosphate + Diphosphate + CO2 (R10712, EC 2.5.1.3). Catalysed by thiamine-phosphate pyrophosphorylase: QEV83_03890, QEV83_07725.
(9) Thiamin monophosphate => Thiamin diphosphate. ATP + Thiamin monophosphate <=> ADP + Thiamin diphosphate (R00617, EC 2.7.4.16). Catalysed by thiamine-monophosphate kinase: thiL (QEV83_18815).

Ubiquinone biosynthesis, prokaryotes, chorismate (+ polyprenyl-PP) => ubiquinol (module M00117, partly present)
(1) Chorismate <=> 4-Hydroxybenzoate. Reaction R01302. No gene is listed for this step.
(2) 4-Hydroxybenzoate + all-trans-Polyprenyl diphosphate => 4-Hydroxy-3-polyprenylbenzoate. all-trans-Polyprenyl diphosphate + 4-Hydroxybenzoate <=> 4-Hydroxy-3-polyprenylbenzoate + Diphosphate (R05000, EC 2.5.1.39). Catalysed by 4-hydroxybenzoate polyprenyltransferase: ubiA (QEV83_19320).
(3) 4-Hydroxy-3-polyprenylbenzoate => 2-Polyprenylphenol. Reaction R04985. No gene is listed for this step.
(4) 2-Polyprenylphenol => 2-Polyprenyl-6-hydroxyphenol. Reaction R08768. No gene is listed for this step.
(5) 2-Polyprenyl-6-hydroxyphenol => 2-Polyprenyl-6-methoxyphenol. 2-Polyprenyl-6-hydroxyphenol + S-Adenosyl-L-methionine <=> 2-Polyprenyl-6-methoxyphenol + S-Adenosyl-L-homocysteine (R08769, EC 2.1.1.222). Catalysed by 2-polyprenyl-6-hydroxyphenyl methylase / 3-demethylubiquinone-9 3-methyltransferase: ubiG (QEV83_02370).
(6) 2-Polyprenyl-6-methoxyphenol => 2-Methoxy-6-all-trans-polyprenyl-1,4-benzoquinol. 2-Polyprenyl-6-methoxyphenol + Oxygen <=> 2-Methoxy-6-all-trans-polyprenyl-1,4-benzoquinol + H2O (R12658, EC 1.14.13.-). Catalysed by 2-octaprenyl-6-methoxyphenol hydroxylase: QEV83_02400.
(7) 2-Methoxy-6-all-trans-polyprenyl-1,4-benzoquinol => 5-Methoxy-2-methyl-3-(all-trans-polyprenyl)benzene-1,4-diol. S-Adenosyl-L-methionine + 2-Methoxy-6-all-trans-polyprenyl-1,4-benzoquinol <=> S-Adenosyl-L-homocysteine + 5-Methoxy-2-methyl-3-(all-trans-polyprenyl)benzene-1,4-diol (R09737, EC 2.1.1.201). Catalysed by demethylmenaquinone methyltransferase / 2-methoxy-6-polyprenyl-1,4-benzoquinol methylase: ubiE (QEV83_16790).
(8) 5-Methoxy-2-methyl-3-(all-trans-polyprenyl)benzene-1,4-diol => 3-Demethylubiquinol. Reaction R12067. No gene is listed for this step.
(9) 3-Demethylubiquinol => Ubiquinol. S-Adenosyl-L-methionine + 3-Demethylubiquinol <=> S-Adenosyl-L-homocysteine + Ubiquinol (R12657, EC 2.1.1.64). Catalysed by 2-polyprenyl-6-hydroxyphenyl methylase / 3-demethylubiquinone-9 3-methyltransferase: ubiG.

Pyridoxal phosphate biosynthesis, erythrose-4P => pyridoxal-P (module M00124, partly present)
(1) D-Erythrose 4-phosphate <=> 4-Phospho-D-erythronate. Reaction R01825. No gene is listed for this step.
(2) 4-Phospho-D-erythronate <=> 2-Oxo-3-hydroxy-4-phosphobutanoate. Reaction R04210. No gene is listed for this step.
(3) 2-Oxo-3-hydroxy-4-phosphobutanoate <=> O-Phospho-4-hydroxy-L-threonine. O-Phospho-4-hydroxy-L-threonine + 2-Oxoglutarate <=> 2-Oxo-3-hydroxy-4-phosphobutanoate + L-Glutamate (R05085, EC 2.6.1.52). Catalysed by phosphoserine aminotransferase: QEV83_06060.
(4) O-Phospho-4-hydroxy-L-threonine => 2-Amino-3-oxo-4-phosphonooxybutyrate. O-Phospho-4-hydroxy-L-threonine + NAD+ <=> 2-Amino-3-oxo-4-phosphonooxybutyrate + NADH + H+ (R05681, EC 1.1.1.262). Catalysed by 4-hydroxythreonine-4-phosphate dehydrogenase: pdxA (QEV83_15480).
(5) 2-Amino-3-oxo-4-phosphonooxybutyrate => 3-Amino-2-oxopropyl phosphate. 2-Amino-3-oxo-4-phosphonooxybutyrate <=> 3-Amino-2-oxopropyl phosphate + CO2 (R07406, EC 1.1.1.262). Catalysed by 4-hydroxythreonine-4-phosphate dehydrogenase: pdxA.
(6) 3-Amino-2-oxopropyl phosphate => Pyridoxine phosphate. 3-Amino-2-oxopropyl phosphate + 1-Deoxy-D-xylulose 5-phosphate <=> Pyridoxine phosphate + Orthophosphate + 2 H2O (R05838, EC 2.6.99.2). Catalysed by pyridoxine 5-phosphate synthase: QEV83_11550.
(7) Pyridoxine phosphate => Pyridoxal phosphate. Pyridoxine phosphate + Oxygen <=> Hydrogen peroxide + Pyridoxal phosphate (R00278, EC 1.4.3.5). Catalysed by pyridoxamine 5'-phosphate oxidase: pdxH (QEV83_12920).

Pantothenate biosynthesis, valine/L-aspartate => pantothenate (module M00119, partly present)
(1) L-Valine <=> 3-Methyl-2-oxobutanoic acid. L-Valine + 2-Oxoglutarate <=> 3-Methyl-2-oxobutanoic acid + L-Glutamate (R01214, EC 2.6.1.42). Catalysed by branched-chain amino acid aminotransferase: QEV83_10225, QEV83_11715.
(2) 3-Methyl-2-oxobutanoic acid => 2-Dehydropantoate. 5,10-Methylenetetrahydrofolate + 3-Methyl-2-oxobutanoic acid + H2O <=> Tetrahydrofolate + 2-Dehydropantoate (R01226, EC 2.1.2.11). Catalysed by 3-methyl-2-oxobutanoate hydroxymethyltransferase: panB (QEV83_00660).
(3) 2-Dehydropantoate => (R)-Pantoate. Reaction R02472. No gene is listed for this step.
(4) New starting compound: L-Aspartate => beta-Alanine. L-Aspartate <=> beta-Alanine + CO2 (R00489, EC 4.1.1.11). Catalysed by aspartate 1-decarboxylase: QEV83_17400.
(5) (R)-Pantoate + beta-Alanine => Pantothenate. ATP + (R)-Pantoate + beta-Alanine <=> AMP + Diphosphate + Pantothenate (R02473, EC 6.3.2.1). Catalysed by pantoate--beta-alanine ligase: panC (QEV83_15755).

Further reactions
Demethylmenaquinol => Menaquinol. Demethylmenaquinol + S-Adenosyl-L-methionine <=> Menaquinol + S-Adenosyl-L-homocysteine (R09736, EC 2.1.1.163). Catalysed by demethylmenaquinone methyltransferase / 2-methoxy-6-polyprenyl-1,4-benzoquinol methylase: ubiE.
Coproporphyrin III => Fe-coproporphyrin III. Fe-coproporphyrin III + 2 H+ <=> Coproporphyrin III + Fe2+ (R11329, EC 4.99.1.9). Catalysed by protoporphyrin/coproporphyrin ferrochelatase: hemH.
D-Fructose 6-phosphate => D-Mannose 6-phosphate. D-Mannose 6-phosphate <=> D-Fructose 6-phosphate (R00772, EC 5.3.1.8). Catalysed by mannose-6-phosphate isomerase: QEV83_06645.
GDP-mannose <=> GDP-L-galactose (R00889, EC 5.1.3.18). Catalysed by GDP-D-mannose 3', 5'-epimerase: QEV83_15745.
Glycine => 5-Aminolevulinate. Succinyl-CoA + Glycine <=> 5-Aminolevulinate + CoA + CO2 (R00830, EC 2.3.1.37). Catalysed by 5-aminolevulinate synthase: hemA (QEV83_07920).
Sirohydrochlorin => Siroheme. Siroheme + 2 H+ <=> Fe2+ + Sirohydrochlorin (R02864, EC 4.99.1.4). Catalysed by uroporphyrin-III C-methyltransferase / precorrin-2 dehydrogenase / sirohydrochlorin ferrochelatase: cysG.
6-(Hydroxymethyl)-7,8-dihydropterin => Dihydropteroate. 6-(Hydroxymethyl)-7,8-dihydropterin + 4-Aminobenzoate <=> Dihydropteroate + H2O (R03066, EC 2.5.1.15). Catalysed by dihydropteroate synthase: folP (QEV83_11680).
6-Hydroxymethyl-7,8-dihydropterin diphosphate => Dihydropteroate. 6-Hydroxymethyl-7,8-dihydropterin diphosphate + 4-Aminobenzoate <=> Diphosphate + Dihydropteroate (R03067, EC 2.5.1.15). Catalysed by dihydropteroate synthase: folP.
Dihydropteroate => Dihydrofolate. ATP + Dihydropteroate + L-Glutamate <=> ADP + Orthophosphate + Dihydrofolate (R02237, EC 6.3.2.12, 6.3.2.17). Catalysed by dihydrofolate synthase / folylpolyglutamate synthase: QEV83_16760.
Dihydrofolate <=> Tetrahydrofolate. Tetrahydrofolate + NAD+ <=> Dihydrofolate + NADH + H+ (R00936, EC 1.5.1.3). Catalysed by dihydrofolate reductase: QEV83_02160.
Dihydrofolate <=> Tetrahydrofolate. Tetrahydrofolate + NADP+ <=> Dihydrofolate + NADPH + H+ (R00939, EC 1.5.1.3). Catalysed by dihydrofolate reductase: QEV83_02160.
D-Glucose 1-phosphate => UDP-glucose. UTP + D-Glucose 1-phosphate <=> Diphosphate + UDP-glucose (R00289, EC 2.7.7.9). Catalysed by UTP--glucose-1-phosphate uridylyltransferase: galU (QEV83_10120).
UDP-glucose => UDP-glucuronate. UDP-glucose + H2O + 2 NAD+ <=> UDP-glucuronate + 2 NADH + 2 H+ (R00286, EC 1.1.1.22). Catalysed by UDPglucose 6-dehydrogenase: QEV83_04335.
D-Glyceraldehyde 3-phosphate => (5-Formylfuran-3-yl)methyl phosphate. (5-Formylfuran-3-yl)methyl phosphate + Orthophosphate + 2 H2O <=> 2 D-Glyceraldehyde 3-phosphate (R10935, EC 4.2.3.153). Catalysed by (5-formylfuran-3-yl)methyl phosphate synthase: QEV83_11720.
[5-(Aminomethyl)furan-3-yl]methyl diphosphate + gamma-Glutamyltyramine => (4-{4-[2-(gamma-L-Glutamylamino)ethyl]phenoxymethyl}furan-2-yl)methanamine. [5-(Aminomethyl)furan-3-yl]methyl diphosphate + gamma-Glutamyltyramine <=> (4-{4-[2-(gamma-L-Glutamylamino)ethyl]phenoxymethyl}furan-2-yl)methanamine + Diphosphate (R11040, EC 2.5.1.131). Catalysed by (4-(4-[2-(gamma-L-glutamylamino)ethyl]phenoxymethyl)furan-2-yl)methanamine synthase: QEV83_11745.
Phosphoenolpyruvate => (2R)-O-Phospho-3-sulfolactate. (2R)-O-Phospho-3-sulfolactate <=> Sulfite + Phosphoenolpyruvate (R07476, EC 4.4.1.19). Catalysed by phosphosulfolactate synthase: QEV83_11380.
3-Aminopropanal => beta-Alanine. 3-Aminopropanal + NAD+ + H2O <=> beta-Alanine + NADH + H+ (R00904, EC 1.2.1.3). Catalysed by aldehyde dehydrogenase (NAD+): QEV83_12355.
8-Amino-7-(carboxyamino)nonanoate => Dethiobiotin. 8-Amino-7-(carboxyamino)nonanoate + ATP <=> Dethiobiotin + ADP + Orthophosphate (R12934, EC 6.3.3.3). Catalysed by dethiobiotin synthetase: bioD.
Chorismate => 4-Amino-4-deoxychorismate. Chorismate + L-Glutamine <=> 4-Amino-4-deoxychorismate + L-Glutamate (R01716, EC 2.6.1.85). Catalysed by para-aminobenzoate synthetase component II: QEV83_11710; para-aminobenzoate synthetase component I: pabB (QEV83_11705).
Phylloquinone => Phylloquinol. Phylloquinone + NADH + H+ <=> Phylloquinol + NAD+ (R03816, EC 1.6.5.2). Catalysed by NAD(P)H dehydrogenase (quinone): wrbA (QEV83_01120).
Heme => Heme O. Heme + H2O + trans,trans-Farnesyl diphosphate <=> Heme O + Diphosphate (R07411, EC 2.5.1.141). Catalysed by heme o synthase: QEV83_01660, QEV83_03210.
Heme O => Heme A. Heme O + H2O + 2 Acceptor <=> Heme A + 2 Reduced acceptor (R07412, EC 1.17.99.9). Catalysed by heme a synthase: QEV83_18010.
GTP => 7,8-Dihydroneopterin 3'-triphosphate. GTP + H2O <=> 7,8-Dihydroneopterin 3'-triphosphate + Formate (R00424, EC 3.5.4.16). Catalysed by GTP cyclohydrolase IA: folE (QEV83_14915), folE (QEV83_15570), folE (QEV83_17680).
7,8-Dihydroneopterin 3'-triphosphate => 6-Pyruvoyltetrahydropterin. 7,8-Dihydroneopterin 3'-triphosphate <=> 6-Pyruvoyltetrahydropterin + Triphosphate (R04286, EC 4.2.3.12). Catalysed by 6-pyruvoyltetrahydropterin/6-carboxytetrahydropterin synthase: queD (QEV83_17640).
4-Methyl-5-(2-phosphooxyethyl)thiazole + 4-Amino-5-hydroxymethyl-2-methylpyrimidine diphosphate => Thiamin monophosphate. 4-Amino-5-hydroxymethyl-2-methylpyrimidine diphosphate + 4-Methyl-5-(2-phosphooxyethyl)thiazole <=> Diphosphate + Thiamin monophosphate (R03223, EC 2.5.1.3). Catalysed by thiamine-phosphate pyrophosphorylase: QEV83_03890, QEV83_07725.
Menaquinone => Menaquinol. Menaquinone + H+ + NADH <=> Menaquinol + NAD+ (R02964, EC 1.6.5.2). Catalysed by NAD(P)H dehydrogenase (quinone): wrbA.
NAD+ => NADP+. ATP + NAD+ <=> ADP + NADP+ (R00104, EC 2.7.1.23). Catalysed by NAD+ kinase: QEV83_18765.
Dihydrofolate <=> Folate. Dihydrofolate + NAD+ <=> Folate + NADH + H+ (R02235, EC 1.5.1.3). Catalysed by dihydrofolate reductase: QEV83_02160.
Folate => Tetrahydrofolate. Tetrahydrofolate + 2 NAD+ <=> Folate + 2 NADH + 2 H+ (R00937, EC 1.5.1.3). Catalysed by dihydrofolate reductase: QEV83_02160.
Tetrahydrofolate <=> THF-L-glutamate. ATP + Tetrahydrofolate + L-Glutamate <=> ADP + Orthophosphate + THF-L-glutamate (R00942, EC 6.3.2.17). Catalysed by dihydrofolate synthase / folylpolyglutamate synthase: QEV83_16760.
Folate => Tetrahydrofolate. Tetrahydrofolate + 2 NADP+ <=> Folate + 2 NADPH + 2 H+ (R00940, EC 1.5.1.3). Catalysed by dihydrofolate reductase: QEV83_02160.
Dihydrofolate <=> Folate. Dihydrofolate + NADP+ <=> Folate + NADPH + H+ (R02236, EC 1.5.1.3). Catalysed by dihydrofolate reductase: QEV83_02160.
UDP-glucuronate <=> UDP-D-galacturonate (R01385, EC 5.1.3.6). Catalysed by UDP-glucuronate 4-epimerase: QEV83_07915.
4-Amino-5-hydroxymethyl-2-methylpyrimidine => 4-Amino-2-methyl-5-(phosphooxymethyl)pyrimidine. ATP + 4-Amino-5-hydroxymethyl-2-methylpyrimidine <=> ADP + 4-Amino-2-methyl-5-(phosphooxymethyl)pyrimidine (R03471, EC 2.7.1.49). Catalysed by hydroxymethylpyrimidine/phosphomethylpyrimidine kinase: thiD.
Enzyme N6-(dihydrolipoyl)lysine <=> Enzyme N6-(lipoyl)lysine. Enzyme N6-(dihydrolipoyl)lysine + NAD+ <=> Enzyme N6-(lipoyl)lysine + NADH + H+ (R07618, EC 1.8.1.4). Catalysed by dihydrolipoyl dehydrogenase: lpdA (QEV83_02320), lpdA (QEV83_10080).
Pyridoxal <=> Pyridoxal phosphate. ATP + Pyridoxal <=> ADP + Pyridoxal phosphate (R00174, EC 2.7.1.35). Catalysed by pyridoxine kinase: pdxY (QEV83_11645).
L-Methionine => S-Adenosyl-L-methionine. Orthophosphate + Diphosphate + S-Adenosyl-L-methionine <=> ATP + L-Methionine + H2O (R00177, EC 2.5.1.6). Catalysed by S-adenosylmethionine synthetase: metK (QEV83_18720).
Cob(I)alamin => Cobamide coenzyme. ATP + Cob(I)alamin <=> Triphosphate + Cobamide coenzyme (R01492, EC 2.5.1.17). Catalysed by cob(I)alamin adenosyltransferase: QEV83_13640; cob(I)alamin adenosyltransferase: cobO.
Pyridoxine <=> Pyridoxine phosphate. ATP + Pyridoxine <=> ADP + Pyridoxine phosphate (R01909, EC 2.7.1.35). Catalysed by pyridoxine kinase: pdxY.
3-(4-Hydroxyphenyl)pyruvate => Homogentisate. 3-(4-Hydroxyphenyl)pyruvate + Oxygen <=> Homogentisate + CO2 (R02521, EC 1.13.11.27). Catalysed by 4-hydroxyphenylpyruvate dioxygenase: hppD (QEV83_14175).
5,6,7,8-Tetrahydromethanopterin => Tetrahydrosarcinapterin. ATP + 5,6,7,8-Tetrahydromethanopterin + L-Glutamate <=> ADP + Orthophosphate + Tetrahydrosarcinapterin (R09594, EC 6.3.2.33). Catalysed by tetrahydromethanopterin:alpha-L-glutamate ligase: QEV83_11765.
L-Cysteine => [Enzyme]-S-sulfanylcysteine. [Enzyme]-cysteine + L-Cysteine <=> [Enzyme]-S-sulfanylcysteine + L-Alanine (R07460, EC 2.8.1.7). Catalysed by cysteine desulfurase: QEV83_04230, nifS (QEV83_10695).
Reduced FMN => Dimethylbenzimidazole. Reduced FMN + Oxygen <=> Dimethylbenzimidazole + D-Erythrose 4-phosphate + H2O (R09083, EC 1.13.11.79). Catalysed by 5,6-dimethylbenzimidazole synthase: bluB (QEV83_02800).
7,8-Dihydrobiopterin => Tetrahydrobiopterin. Tetrahydrobiopterin + NADP+ <=> 7,8-Dihydrobiopterin + NADPH + H+ (R11765, EC 1.5.1.3). Catalysed by dihydrofolate reductase: QEV83_02160.
THF-polyglutamate <=> THF-polyglutamate. ATP + THF-polyglutamate(n) + L-Glutamate <=> ADP + Orthophosphate + THF-polyglutamate(n+1) (R04241, EC 6.3.2.17). Catalysed by dihydrofolate synthase / folylpolyglutamate synthase: QEV83_16760.

Other genes on the map
folK (QEV83_11675): 2-amino-4-hydroxy-6-hydroxymethyldihydropteridine diphosphokinase [K00950; EC 2.7.6.3]

Modules complete in this genome
Adenine ribonucleotide biosynthesis, IMP => ADP,ATP (M00049)
Pyrimidine ribonucleotide biosynthesis, UMP => UDP/UTP,CDP/CTP (M00052)
C1-unit interconversion, prokaryotes (M00140)
NAD biosynthesis, aspartate => quinolinate => NAD (M00115)
Glutathione biosynthesis, glutamate => glutathione (M00118)
Coenzyme A biosynthesis, pantothenate => CoA (M00120)
Biotin biosynthesis, pimeloyl-ACP/CoA => biotin (M00123)
Lipoic acid biosynthesis, plants and bacteria, octanoyl-ACP => dihydrolipoyl-E2/H (M00881)
Molybdenum cofactor biosynthesis, GTP => molybdenum cofactor (M00880)
